One subsystem of AGORA 1.03 Phascolarctobacterium succinatutens YIT 12067, a genome-scale metabolic model of Phascolarctobacterium succinatutens YIT 12067: 20 reactions and 15 genes.

- D-Glycerate 2-phosphate <=> H2O + Phosphoenolpyruvate in the cytosol. Enolase (EC 4.2.1.11), encoded by 626939.3.peg.1325.
- ADP + H+ + Phosphoenolpyruvate => ATP + pyruvate in the cytosol. Pyruvate Kinase (EC 2.7.1.40), encoded by 626939.3.peg.1787.
- (S)-lactate + NAD+ <=> H+ + NADH + pyruvate in the cytosol. L-Lactate Dehydrogenase (EC 1.1.1.27), encoded by 626939.3.peg.263 or 626939.3.peg.635.
- H+ + lipoamide + pyruvate => S-Acetyldihydrolipoamide + CO2 in the cytosol. pyruvate dehydrogenase (lipoamide) (EC 1.2.4.1), no gene assigned.
- S-Acetyldihydrolipoamide + CoA <=> Acetyl-CoA + dihydrolipoamide in the cytosol. pyruvate dehydrogenase (dihydrolipoamide) reversible (EC 2.3.1.12, 2.3.1.168), no gene assigned.
- dihydrolipoamide + NAD+ => H+ + lipoamide + NADH in the cytosol. pyruvate dehydrogenase (dihydrolipoamide dehydrogenase), no gene assigned.
- ATP + H2O + pyruvate => AMP + 2 H+ + Phosphoenolpyruvate + phosphate in the cytosol. phosphoenolpyruvate synthase (EC 2.7.9.2), encoded by 626939.3.peg.1701.
- ATP + D-Fructose 1-phosphate => ADP + D-Fructose 1,6-bisphosphate + H+ in the cytosol. fructose-1-phosphate kinase (EC 2.7.1.56), encoded by 626939.3.peg.1586.
- D-Fructose 1,6-bisphosphate <=> Dihydroxyacetone phosphate + Glyceraldehyde 3-phosphate in the cytosol. Fructose-Bisphosphate Aldolase (EC 4.1.2.13), encoded by 626939.3.peg.78.
- Dihydroxyacetone phosphate <=> Glyceraldehyde 3-phosphate in the cytosol. Triose-Phosphate Isomerase (EC 5.3.1.1), encoded by 626939.3.peg.1323.
- Glyceraldehyde 3-phosphate + NAD+ + phosphate <=> 3-Phospho-D-glyceroyl phosphate + H+ + NADH in the cytosol. Glyceraldehyde-3-Phosphate Dehydrogenase (EC 1.2.1.12, 1.2.1.59), encoded by 626939.3.peg.1322.
- 3-Phospho-D-glycerate + ATP <=> 3-Phospho-D-glyceroyl phosphate + ADP in the cytosol. Phosphoglycerate Kinase (EC 2.7.2.3), encoded by 626939.3.peg.1323.
- D-Fructose 1,6-bisphosphate + H2O => D-Fructose 6-phosphate + phosphate in the cytosol. Fructose-Bisphosphatase (EC 3.1.3.11), encoded by 626939.3.peg.1519.
- beta-D-glucose 6-phosphate <=> D-Fructose 6-phosphate in the cytosol. beta-D-Glucose 6-phosphate ketol-isomerase (EC 5.3.1.9), encoded by 626939.3.peg.300.
- ATP + D-Fructose 6-phosphate => ADP + D-Fructose 1,6-bisphosphate + H+ in the cytosol. Phosphofructokinase (EC 2.7.1.11), encoded by 626939.3.peg.972.
- D-Glucose 6-phosphate <=> D-Fructose 6-phosphate in the cytosol. Glucose-6-Phosphate Isomerase (EC 5.3.1.9), encoded by 626939.3.peg.300.
- ATP + D-Tagatose 6-phosphate => ADP + H+ + D-Tagatose 1,6-biphosphate in the cytosol. Phosphofructokinase (EC 2.7.1.11, 2.7.1.144, 2.7.1.56), encoded by 626939.3.peg.1586 or 626939.3.peg.972.
- D-Glycerate 2-phosphate <=> 3-Phospho-D-glycerate in the cytosol. Phosphoglycerate Mutase (EC 5.4.2.1, 5.4.2.11, 5.4.2.12), encoded by 626939.3.peg.1115 or 626939.3.peg.1324 or 626939.3.peg.65.
- D-Glucose 1-phosphate <=> D-Glucose 6-phosphate in the cytosol. Phosphoglucomutase (EC 5.4.2.2, 5.4.2.5, 5.4.2.8), no gene assigned.
- D-Glucose 6-phosphate <=> beta-D-glucose 6-phosphate in the cytosol. alpha-D-Glucose 6-phosphate ketol-isomerase (EC 5.1.3.15, 5.3.1.9), encoded by 626939.3.peg.300.

Subsystem: Glycolysis/gluconeogenesis